Biosynthesis of ansamycins in Yarrowia lipolytica (strain CLIB 122 / E 150)
Subsystem of Path2Models BMID000000140996, a genome-scale metabolic model of Yarrowia lipolytica (strain CLIB 122 / E 150). It holds 1 reaction and 1 gene.
The model assigns no subsystems; reactions are grouped by the KEGG pathway of their KEGG reaction, so a group may be only a fragment of its pathway. Arrows are two-way because the pipeline did not curate directions.

reaction | equation | compartment | EC | gene rule | PMID
sedoheptulose-7-phosphate:D-glyceraldehyde-3-phosphate glycolaldehydetransferase | sedoheptulose 7-phosphate(2-) + 1-deoxy-1-imino-D-erythrose 4-phosphate <-> 3-amino-3-deoxy-D-fructose 6-phosphate + D-ribose 5-phosphate | intracellular | 2.2.1.-, 2.2.1.1 | YALI0E06479g | -